One subsystem of AGORA 1.03 Actinomyces odontolyticus ATCC 17982, a genome-scale metabolic model of Actinomyces odontolyticus ATCC 17982: 12 reactions and 6 genes.

reaction | equation | compartment | EC | gene rule | PMID
acyl-[acyl-carrier-protein] synthetase  (n-C12:0) | acyl carrier protein + ATP + laurate -> AMP + Dodecanoyl-ACP (n-C12:0ACP) + Diphosphate | cytosol | 6.2.1. | - | -
fatty-acid--CoA ligase (tetradecanoate) | ATP + Coenzyme A + tetradecanoate (n-C14:0) <-> AMP + Diphosphate + Tetradecanoyl-CoA (n-C14:0CoA) | cytosol | - | 411466.7.peg.1112 or (411466.7.peg.1217 and 411466.7.peg.1218) or 411466.7.peg.1435 or 411466.7.peg.1510 or 411466.7.peg.1691 | -
fatty-acid--CoA ligase (hexadecanoate) | ATP + Coenzyme A + Hexadecanoate (n-C16:0) <-> AMP + Palmitoyl-CoA (n-C16:0CoA) + Diphosphate | cytosol | 6.2.1.3 | 411466.7.peg.1112 or (411466.7.peg.1217 and 411466.7.peg.1218) or 411466.7.peg.1435 or 411466.7.peg.1510 or 411466.7.peg.1691 | -
Fatty-Acid- Coenzyme A Ligase (Hexadecenoate) | ATP + Coenzyme A + Hexadecenoate (n-C16:1) <-> AMP + Hexadecenoyl-CoA (n-C16:1CoA) + Diphosphate | cytosol | - | 411466.7.peg.1112 or (411466.7.peg.1217 and 411466.7.peg.1218) or 411466.7.peg.1435 or 411466.7.peg.1510 or 411466.7.peg.1691 | -
fatty-acid--CoA ligase (octadecanoate) | ATP + Coenzyme A + octadecanoate (n-C18:0) <-> AMP + Diphosphate + Stearoyl-CoA (n-C18:0CoA) | cytosol | 6.2.1.3 | 411466.7.peg.1112 or (411466.7.peg.1217 and 411466.7.peg.1218) or 411466.7.peg.1435 or 411466.7.peg.1510 or 411466.7.peg.1691 | -
fatty-acid--CoA ligase (octadecenoate) | ATP + Coenzyme A + octadecenoate (n-C18:1) <-> AMP + Octadecenoyl-CoA (n-C18:1CoA) + Diphosphate | cytosol | - | 411466.7.peg.1112 or (411466.7.peg.1217 and 411466.7.peg.1218) or 411466.7.peg.1435 or 411466.7.peg.1510 or 411466.7.peg.1691 | -
fatty-acid--CoA ligase (ANTEISO15) | ATP + Coenzyme A + Fatty acid (Anteiso-C15:0) <-> fa4coa,Anteiso-C15:0 CoA Anteisopentadecanoyl-CoA + AMP + Diphosphate | cytosol | - | 411466.7.peg.1112 or (411466.7.peg.1217 and 411466.7.peg.1218) or 411466.7.peg.1435 or 411466.7.peg.1510 or 411466.7.peg.1691 | -
fatty-acid--CoA ligase (ANTEISO17) | ATP + Coenzyme A + Fatty acid (Anteiso-C17:0) <-> fa12coa,Anteiso-C17:0 CoA Anteisoheptadecanoyl-CoA + AMP + Diphosphate | cytosol | - | 411466.7.peg.1112 or (411466.7.peg.1217 and 411466.7.peg.1218) or 411466.7.peg.1435 or 411466.7.peg.1510 or 411466.7.peg.1691 | -
fatty-acid--CoA ligase (ISO14) | ATP + Coenzyme A + Fatty acid (Iso-C14:0) <-> AMP + fa1coa,Iso-C14:0 CoA Isotetradecanoyl-CoA + Diphosphate | cytosol | - | 411466.7.peg.1112 or (411466.7.peg.1217 and 411466.7.peg.1218) or 411466.7.peg.1435 or 411466.7.peg.1510 or 411466.7.peg.1691 | -
fatty-acid--CoA ligase (ISO15) | ATP + Coenzyme A + Fatty acid (Iso-C15:0) <-> AMP + fa3coa,Iso-C15:0 CoA Isopentadecanoyl-CoA + Diphosphate | cytosol | - | 411466.7.peg.1112 or (411466.7.peg.1217 and 411466.7.peg.1218) or 411466.7.peg.1435 or 411466.7.peg.1510 or 411466.7.peg.1691 | -
fatty-acid--CoA ligase (ISO16) | ATP + Coenzyme A + Fatty acid (iso-C16:0) <-> AMP + fa6coa,Iso-C16:0 CoA Isohexadecanoyl-CoA + Diphosphate | cytosol | - | 411466.7.peg.1112 or (411466.7.peg.1217 and 411466.7.peg.1218) or 411466.7.peg.1435 or 411466.7.peg.1510 or 411466.7.peg.1691 | -
fatty-acid--CoA ligase (ISO17) | ATP + Coenzyme A + Fatty acid (Iso-C17:0) <-> AMP + fa11coa, Iso-C17:0 CoA Isoheptadecanoyl-CoA + Diphosphate | cytosol | - | 411466.7.peg.1112 or (411466.7.peg.1217 and 411466.7.peg.1218) or 411466.7.peg.1435 or 411466.7.peg.1510 or 411466.7.peg.1691 | -

Genes: 411466.7.peg.1112, 411466.7.peg.1217, 411466.7.peg.1218, 411466.7.peg.1435, 411466.7.peg.1510, 411466.7.peg.1691

Subsystem: Fatty acid synthesis